One subsystem of AGORA2 Acinetobacter baumannii AB405E4, a genome-scale metabolic model of Acinetobacter baumannii AB405E4, version 2.01: 10 reactions and 13 genes.

reaction | equation | compartment | EC | gene rule | PMID
glutamate racemase | D-Glutamate <-> L-glutamate | cytosol | 5.1.1.3 | 1222033.3.1039.peg or 1222033.3.2365.peg | -
L-Alanine Transaminase | 2-Oxoglutarate + L-alanine <-> L-glutamate + Pyruvate | cytosol | 2.6.1.2 | 1222033.3.218.peg or 1222033.3.777.peg | -
Glutamine Synthetase | ATP + L-glutamate + Ammonium -> ADP + L-glutamine + H+ + phosphate | cytosol | 6.3.1.2 | 1222033.3.1495_18.peg | -
glutaminase | L-glutamine + H2O -> L-glutamate + Ammonium | cytosol | 1.4.1.13, 1.4.7.1, 3.5.1.2, 3.5.1.38, 4.3.3.6, 6.3.4.2, 6.3.5.2, 6.3.5.4, 6.3.5.5 | 1222033.3.1365.peg | -
glutamate dehydrogenase (NADP) | L-glutamate + H2O + NADP+ <-> 2-Oxoglutarate + H+ + NADPH + Ammonium | cytosol | 1.4.1.4 | 1222033.3.2942_8.peg | -
4-aminobutyrate transaminase | 4-Aminobutanoate + 2-Oxoglutarate -> L-glutamate + Succinic semialdehyde | cytosol | 2.6.1.19 | B822_RS0101915 | -
L-Glutamate:NADP+ oxidoreductase (transaminating) | 2 L-glutamate + NADP+ <-> 2-Oxoglutarate + L-glutamine + H+ + NADPH | cytosol | 1.4.1.13 | B822_RS0107765 and B822_RS0107770 | -
glutamate synthase (NADH2) | 2-Oxoglutarate + L-glutamine + H+ + NADH -> 2 L-glutamate + NAD+ | cytosol | 1.4.1.13 | 1222033.3.1527_2.peg or 1222033.3.1528_1.peg | -
1-pyrroline-5-carboxylate dehydrogenase | 1-Pyrroline-5-carboxylate + 2 H2O + NAD+ -> L-glutamate + H+ + NADH | cytosol | 1.5.1.12 | B822_RS0116900 | -
1-pyrroline-5-carboxylate dehydrogenase | L-Glutamate 5-semialdehyde + H2O + NAD+ -> L-glutamate + 2 H+ + NADH | cytosol | 1.5.1.12 | B822_RS0116900 | -

Genes: B822_RS0101915, 1222033.3.218.peg, 1222033.3.777.peg, 1222033.3.1495_18.peg, 1222033.3.2942_8.peg, 1222033.3.1365.peg, B822_RS0107765, B822_RS0107770, 1222033.3.1039.peg, 1222033.3.2365.peg, 1222033.3.1527_2.peg, 1222033.3.1528_1.peg, B822_RS0116900

Subsystem: Glutamate metabolism